Bacterial secretion system - Sphingobium sp. JS3065
KEGG pathway spjs03070
Organism: Sphingobium sp. JS3065 (Prokaryotes > Bacteria > Alphaproteobacteria > Sphingobium)
The steps and any description are KEGG's general ones. This genome's genes are matched to them by orthology.
Only part of this genome's gene assignments is listed here.
Class: Environmental Information Processing > Membrane transport

[Genes]
  gspD (NUH86_01470): general secretion pathway protein D [K02453]
  gspE (NUH86_01475): general secretion pathway protein E [K02454; EC 7.4.2.8]
  gspF (NUH86_01480): general secretion pathway protein F [K02455]
  gspG (NUH86_01485): general secretion pathway protein G [K02456]
  gspI (NUH86_01495): general secretion pathway protein I [K02458]
  gspJ (NUH86_01500): general secretion pathway protein J [K02459]
  gspK (NUH86_01505): general secretion pathway protein K [K02460]
  gspL (NUH86_01510): general secretion pathway protein L [K02461]
  secA (NUH86_06050): preprotein translocase subunit SecA [K03070; EC 7.4.2.8]
  secB (NUH86_00035): preprotein translocase subunit SecB [K03071]
  secE (NUH86_19835): preprotein translocase subunit SecE [K03073]
  secF (NUH86_12540): preprotein translocase subunit SecF [K03074]
  secG (NUH86_02705): preprotein translocase subunit SecG [K03075]
  secY (NUH86_12380): preprotein translocase subunit SecY [K03076]
  ffh (NUH86_12050): signal recognition particle subunit SRP54 [K03106; EC 3.6.5.4]
  ftsY (NUH86_12075): fused signal recognition particle receptor [K03110]
  tatB (NUH86_10470): sec-independent protein translocase protein TatB [K03117]
  tatC (NUH86_10465): sec-independent protein translocase protein TatC [K03118]
  virB10 (NUH86_23790): type IV secretion system protein VirB10 [K03195]
  virB10 (NUH86_24365): type IV secretion system protein VirB10 [K03195]
  virB11 (NUH86_23785): type IV secretion system protein VirB11 [K03196; EC 7.4.2.8]
  virB11 (NUH86_24370): type IV secretion system protein VirB11 [K03196; EC 7.4.2.8]
  NUH86_23820: type IV secretion system protein [K03200]
  NUH86_23795: type IV secretion system protein VirB9 [K03204]
  virB9 (NUH86_24360): type IV secretion system protein VirB9 [K03204]
  yajC (NUH86_12550): preprotein translocase subunit YajC [K03210]
  yidC (NUH86_17450): YidC/Oxa1 family membrane protein insertase [K03217]
